C_ramosum (cdanielmachado/carveme_paper): Inorganic Ion Transport and Metabolism
Organism: an organism or community that the file does not name
14 reactions and 12 genes.
The model file names no subsystems; reactions are grouped by the subsystem or pathway that their identifiers have in BiGG, VMH, KEGG or MetaCyc, so a group may be only a fragment of its pathway.

- Calcium [cytosol] + Sodium [periplasm] ⇌ Sodium [cytosol] + Calcium [periplasm]. Calcium / sodium antiporter (1:1), encoded by EDS18609_1.
- Cadmium [periplasm] → Cadmium [cytosol]. Cadmium (+2) transport in via permease (no H+), encoded by EDS17125_1 or EDS17550_1.
- H+ [cytosol] + 2 Chloride [periplasm] → 2 Chloride [cytosol] + H+ [periplasm]. Chloride transport out via proton antiport (2:1) (periplasm), encoded by EDS19113_1.
- Co2+ [periplasm] → Co2+ [cytosol]. Cobalt transport in via permease (no H+), encoded by EDS17125_1 or EDS17550_1.
- Cu2+ [periplasm] → Cu2+ [cytosol]. Copper transport in via permease (no H+), encoded by EDS17125_1 or EDS17550_1.
- ATP [cytosol] + H2O [cytosol] + Magnesium [periplasm] → ADP [cytosol] + H+ [cytosol] + Magnesium [cytosol] + Phosphate [cytosol]. Magnesium (Mg+2) ABC transporter (ubtake, periplasm) (EC 3.6.3.2), encoded by EDS19331_1 or EDS20064_1 or EDS20101_1.
- Mn2+ [periplasm] → Mn2+ [cytosol]. Manganese transport in via permease (no H+), encoded by EDS17125_1 or EDS17550_1.
- Nitrous oxide [periplasm] ⇌ Nitrous oxide [cytosol]. Nitrious oxide transport (diffusion), spontaneous (no gene).
- Ammonium [periplasm] ⇌ Ammonium [cytosol]. Ammonia reversible transport (periplasm), spontaneous (no gene).
- H+ [periplasm] + Sulfate [periplasm] → H+ [cytosol] + Sulfate [cytosol]. Sulfate transport in via proton symport (periplasm to cytoplasm), encoded by EDS17898_1.
- ATP [cytosol] + H2O [cytosol] + Nickel [cytosol] → ADP [cytosol] + H+ [cytosol] + Phosphate [cytosol] + Nickel [periplasm]. Nickle (Ni+2) ABC transporter (periplasm) (EC 3.6.3.24), no gene assigned.
- ATP [cytosol] + H2O [cytosol] + Nickel [periplasm] → ADP [cytosol] + H+ [cytosol] + Nickel [cytosol] + Phosphate [cytosol]. Nickel transport via ABC system (uptake, periplasm) (EC 3.6.3.24), encoded by EDS20101_1 or (EDS18898_1 and EDS18899_1 and EDS18900_1).
- ATP [cytosol] + H2O [cytosol] + Zinc [cytosol] → ADP [cytosol] + H+ [cytosol] + Phosphate [cytosol] + Zinc [periplasm]. Zinc (Zn+2) ABC transporter, efflux (periplasm) (EC 3.6.3.5), encoded by EDS18467_1.
- Zinc [periplasm] → Zinc [cytosol]. Zinc transport in via permease (no H+), encoded by EDS17125_1 or EDS17550_1.